One subsystem of Path2Models BMID000000142558, a genome-scale metabolic model of Bacillus amyloliquefaciens IT-45: 14 reactions and 6 genes.
The model assigns no subsystems; reactions are grouped by the KEGG pathway of their KEGG reaction, so a group may be only a fragment of its pathway. Arrows are two-way because the pipeline did not curate directions.

- CoA + 3-oxohexanoyl-CoA ⇌ acetyl-CoA(4-) + butanoyl-CoA in the intracellular. butanoyl-CoA:acetyl-CoA C-butanoyltransferase (EC 2.3.1.155, 2.3.1.16, 2.3.1.9), encoded by KSO_008170 or KSO_014590.
- H(+) + NADH(2-) + 3-oxohexanoyl-CoA ⇌ (S)-3-hydroxyhexanoyl-CoA + NAD(+) in the intracellular. (S)-hydroxyhexanoyl-CoA:NAD+ oxidoreductase (EC 1.1.1.211, 1.1.1.35), encoded by KSO_004185.
- H2O + trans-hex-2-enoyl-CoA ⇌ (S)-3-hydroxyhexanoyl-CoA in the intracellular. (S)-Hydroxyhexanoyl-CoA hydro-lyase (EC 4.2.1.-, 4.2.1.17, 4.2.1.74), encoded by KSO_006250.
- H(+) + NADH(2-) + 3-oxooctanoyl-CoA ⇌ (S)-3-hydroxyoctanoyl-CoA + NAD(+) in the intracellular. (S)-hydroxyoctanoyl-CoA:NAD+ oxidoreductase (EC 1.1.1.211, 1.1.1.35), encoded by KSO_004185.
- H2O + trans-oct-2-enoyl-CoA ⇌ (S)-3-hydroxyoctanoyl-CoA in the intracellular. (S)-Hydroxyoctanoyl-CoA hydro-lyase (EC 4.2.1.17, 4.2.1.74), encoded by KSO_006250.
- H(+) + NADH(2-) + 3-oxodecanoyl-CoA ⇌ (S)-3-hydroxydecanoyl-CoA + NAD(+) in the intracellular. (S)-hydroxydecanoyl-CoA:NAD+ oxidoreductase (EC 1.1.1.211, 1.1.1.35), encoded by KSO_004185.
- H2O + trans-dec-2-enoyl-CoA ⇌ (S)-3-hydroxydecanoyl-CoA in the intracellular. (S)-Hydroxydecanoyl-CoA hydro-lyase (EC 4.2.1.17, 4.2.1.74), encoded by KSO_006250.
- H(+) + NADH(2-) + 3-oxolauroyl-CoA ⇌ (S)-3-hydroxylauroyl-CoA + NAD(+) in the intracellular. (S)-3-hydroxydodecanoyl-CoA:NAD+ oxidoreductase (EC 1.1.1.211, 1.1.1.35), encoded by KSO_004185.
- H2O + trans-dodec-2-enoyl-CoA(4-) ⇌ (S)-3-hydroxylauroyl-CoA in the intracellular. (S)-3-Hydroxydodecanoyl-CoA hydro-lyase (EC 4.2.1.17, 4.2.1.74), encoded by KSO_006250.
- H(+) + NADH(2-) + 3-oxotetradecanoyl-CoA ⇌ (S)-3-hydroxytetradecanoyl-CoA + NAD(+) in the intracellular. (S)-3-Hydroxytetradecanoyl-CoA:NAD+ oxidoreductase (EC 1.1.1.211, 1.1.1.35), encoded by KSO_004185.
- H2O + trans-tetradec-2-enoyl-CoA ⇌ (S)-3-hydroxytetradecanoyl-CoA in the intracellular. (S)-3-Hydroxytetradecanoyl-CoA hydro-lyase (EC 4.2.1.17, 4.2.1.74), encoded by KSO_006250.
- H(+) + NADH(2-) + 3-oxopalmitoyl-CoA(4-) ⇌ NAD(+) + (S)-3-hydroxypalmitoyl-CoA in the intracellular. (S)-3-Hydroxyhexadecanoyl-CoA:NAD+ oxidoreductase (EC 1.1.1.211, 1.1.1.35), encoded by KSO_004185.
- H2O + (E)-hexadec-2-enoyl-CoA ⇌ (S)-3-hydroxypalmitoyl-CoA in the intracellular. (S)-3-Hydroxyhexadecanoyl-CoA hydro-lyase (EC 4.2.1.17, 4.2.1.74), encoded by KSO_006250.
- H2O + palmitoyl-CoA ⇌ H(+) + palmitate + CoA in the intracellular. Palmitoyl-CoA hydrolase (EC 3.1.2.2, 3.1.2.22), encoded by KSO_006240 or KSO_014625.

Subsystem: Fatty acid elongation